Anaplerotic Reactions in an organism or community that the file does not name
Subsystem of SRR9205884.asm1 (Gibbons-Lab/2021_microbiome_course_data), a genome-scale metabolic model of an organism or community that the file does not name. It holds 4 reactions and 4 genes.
The model file names no subsystems; reactions are grouped by the subsystem or pathway that their identifiers have in BiGG, VMH, KEGG or MetaCyc, so a group may be only a fragment of its pathway.

1. Malic enzyme (NAD), EC 1.1.1.38, 1.1.1.39
   L-Malate + NAD+ -> CO2 + NADH + Pyruvate  (cytosol)
   Genes: k141_63_269
   Rhea 12653, 12654; KEGG R00214; MetaNetX MNXR101446

2. Malic enzyme (NADP), EC 1.1.1.40
   L-Malate + NADP+ -> CO2 + NADPH + Pyruvate  (cytosol)
   Genes: k141_63_269
   Rhea 18253, 18254; KEGG R00216; MetaNetX MNXR101443

3. Inorganic diphosphatase, EC 3.6.1.1
   H2O + Diphosphate -> H+ + 2 Phosphate  (cytosol)
   Genes: k141_38_50 or k141_48_62
   Rhea 24576, 24577; KEGG R00004; MetaNetX MNXR100808

4. Phosphoenolpyruvate carboxykinase, EC 4.1.1.49
   ATP + Oxaloacetate -> ADP + CO2 + Phosphoenolpyruvate  (cytosol)
   Genes: k141_23_33
   Rhea 18617, 18618; KEGG R00341; MetaNetX MNXR103099